Phosphonate and phosphinate metabolism in Colwellia psychrerythraea (strain 34H / ATCC BAA-681)
Subsystem of Path2Models BMID000000141798, a genome-scale metabolic model of Colwellia psychrerythraea (strain 34H / ATCC BAA-681). It holds 4 reactions and 6 genes.
The model assigns no subsystems; reactions are grouped by the KEGG pathway of their KEGG reaction, so a group may be only a fragment of its pathway. Arrows are two-way because the pipeline did not curate directions.

- H2O + hydrogen phosphonatoacetate(2-) ⇌ H(+) + acetate + phosphate in the intracellular. Phosphonoacetate phosphonohydrolase (EC 3.11.1.2), encoded by CPS_1298 or CPS_1574 or MetaCyc_GI48_1574_MONOMER.
- diphosphate(3-) + CMP-N-trimethyl-2-aminoethylphosphonate ⇌ CTP(3-) + N-Trimethyl-2-aminoethylphosphonate in the intracellular. CTP:choline-phosphate cytidylyltransferase (EC 2.7.7.15), encoded by CPS_4205.
- H(+) + CoA + N-acetyl demethylphosphinothricin ⇌ acetyl-CoA(4-) + demethyl-phosphinothricin in the intracellular. acetyl-CoA:demethylphosphinothricin N-acetyltransferase (EC 2.3.1.-), encoded by CPS_2571.
- (2-aminoethyl)phosphonic acid zwitterion ⇌ 1-hydroxy-2-aminoethylphosphonic acid in the intracellular. R04249 (EC 1.1.99.-), encoded by CPS_0670.

Genes: CPS_1298, CPS_1574, MetaCyc_GI48_1574_MONOMER, CPS_4205, CPS_2571, CPS_0670